KBase model GCF_000972245.3: Peptidoglycan biosynthesis
Organism: Priestia filamentosa
7 reactions and 6 genes.
The model file names no subsystems; reactions are grouped by the subsystem or pathway that their identifiers have in BiGG, VMH, KEGG or MetaCyc, so a group may be only a fragment of its pathway.

1. Undecaprenyl-diphosphate phosphohydrolase (rxn03901_c0), EC 3.6.1.27
   H2O + Bactoprenyl diphosphate → Phosphate + 2 H+ + Undecaprenylphosphate  (cytosol)
   Genes: BEH_RS02485

2. UDPMurAc(oyl-L-Ala-D-gamma-Glu-L-Lys-D-Ala-D-Ala):undecaprenyl-phosphate phospho-N-acetylmuramoyl-pentapeptide-transferase (rxn03903_c0), EC 2.7.8.13
   Undecaprenylphosphate + UDPMurAc(oyl-L-Ala-D-gamma-Glu-L-Lys-D-Ala-D-Ala) ⇌ UMP + MurAc(oyl-L-Ala-D-gamma-Glu-L-Lys-D-Ala-D-Ala)-diphospho- undecaprenol  (cytosol)
   Genes: BEH_RS18610

3. UDP-N-acetylmuramoyl-L-alanyl-gamma-D-glutamyl-meso-2,6-diaminopimeloyl-D-alanyl-D-alanine:undecaprenyl-phosphate phospho-N-acetylmuramoyl-pentapeptide-transferase (rxn03904_c0), EC 2.7.8.13
   Undecaprenylphosphate + UDP-N-acetylmuramoyl-L-alanyl-D-glutamyl-6-carboxy-L-lysyl-D-alanyl- D-alanine ⇌ UMP + Undecaprenyl-diphospho-N-acetylmuramoyl-L-alanyl-D-glutamyl-meso-2-6-diaminopimeloyl-D-alanyl-D-alanine  (cytosol)
   Genes: BEH_RS18610

4. UDP-N-acetyl-D-glucosamine:undecaprenyl-diphospho-N-acetylmuramoyl-L-alanyl-gamma-D-glutamyl-meso-2,6-diaminopimeloyl-D-alanyl-D-alanine 4-beta-N-acetylglucosaminlytransferase (rxn03408_c0), EC 2.4.1.227
   UDP-N-acetylglucosamine + Undecaprenyl-diphospho-N-acetylmuramoyl-L-alanyl-D-glutamyl-meso-2-6-diaminopimeloyl-D-alanyl-D-alanine ⇌ UDP + Undecaprenyl-diphospho-N-acetylmuramoyl--N-acetylglucosamine-L-ala-D-glu-meso-2-6-diaminopimeloyl-D-ala-D-ala  (cytosol)
   Genes: BEH_RS18595

5. Undecaprenyl-diphospho-N-acetylmuramoyl-(N-acetylglucosamine)- (rxn03409_c0), EC 6.3.1.2
   ATP + NH3 + Undecaprenyl-diphospho-N-acetylmuramoyl--N-acetylglucosamine-L-ala-D-glu-meso-2-6-diaminopimeloyl-D-ala-D-ala → ADP + Phosphate + H+ + Undecaprenyl-diphospho-N-acetylmuramoyl-(N-acetylglucosamine)-L-alanyl-D-glutaminyl-meso-2,6-diaminopimeloyl-D-alanyl-D-alanine  (cytosol)
   Genes: BEH_RS17580 and BEH_RS17545 and BEH_RS06855

6. UDP-N-acetyl-D-glucosamine:N-acetyl-alpha-D-muramyl(oyl-L-Ala-gamma-D-Glu-L-Lys-D-Ala-D-Ala)-diphosphoundecaprenol 4-beta-N-acetylglucosaminlytransferase (rxn03933_c0), EC 2.4.1.227
   UDP-N-acetylglucosamine + MurAc(oyl-L-Ala-D-gamma-Glu-L-Lys-D-Ala-D-Ala)-diphospho- undecaprenol ⇌ UDP + Undecaprenyl-diphospho-N-acetylmuramoyl-(N-acetylglucosamine)-L-alanyl-gamma-D-glutamyl-L-lysyl-D-alanyl-D-alanine  (cytosol)
   Genes: BEH_RS18595

7. Undecaprenyl-diphospho-N-acetylmuramoyl-(N-acetylglucosamine)-L-alanyl-gamma-D-glutamyl-L-lysyl-D-alanyl-D-alanine:ammonia ligase (ADP-forming) (rxn03407_c0), EC 6.3.5.-
   ATP + NH3 + Undecaprenyl-diphospho-N-acetylmuramoyl-(N-acetylglucosamine)-L-alanyl-gamma-D-glutamyl-L-lysyl-D-alanyl-D-alanine → ADP + Phosphate + H+ + Undecaprenyl-diphospho-N-acetylmuramoyl-(N-acetylglucosamine)-L-alanyl-D-isoglutaminyl-L-lysyl-D-alanyl-D-alanine  (cytosol)
   Genes: BEH_RS17580 and BEH_RS17545 and BEH_RS06855